Lactobacillus johnsonii strain UMNLJ114 (Tjmoutinho/Lactobacillus): Tyrosine metabolism
Organism: Lactobacillus johnsonii
4 reactions and 3 genes.
The model file names no subsystems; reactions are grouped by the subsystem or pathway that their identifiers have in BiGG, VMH, KEGG or MetaCyc, so a group may be only a fragment of its pathway.

1. L-tyrosine carboxy-lyase (tyramine-forming) (rxn00529_c), EC 4.1.1.25, 4.1.1.28
   H+ + L-Tyrosine → CO2 + Tyramine  (cytosol)
   Genes: 33959_._337_._peg_._1529

2. 3,4-Dihydroxy-L-phenylalanine carboxy-lyase (rxn01499_c), EC 4.1.1.25, 4.1.1.28
   H+ + L-Dopa ⇌ CO2 + Dopamine  (cytosol)
   Genes: 33959_._337_._peg_._1529

3. 4-Hydroxyphenylpyruvate:oxygen oxidoreductase (decarboxylating) (rxn00033_c), EC 1.2.3.13
   O2 + 2 p-hydroxyphenylpyruvate ⇌ 2 CO2 + 2 4-Hydroxyphenylacetate  (cytosol)
   Genes: 33959_._337_._peg_._41

4. 3,4-Dihydroxyphenylethyleneglycol:NAD+ oxidoreductase (rxn03333_c), EC 1.1.1.1
   NAD + 3,4-Dihydroxyphenylethyleneglycol ⇌ NADH + H+ + 3,4-Dihydroxymandelaldehyde  (cytosol)
   Genes: 33959_._337_._peg_._1670

Genes: 33959_._337_._peg_._1529, 33959_._337_._peg_._41, 33959_._337_._peg_._1670